A KEGG organism pathway
Organism: Glossina fuscipes (tsetse fly) (Eukaryotes > Animals > Insects > Diptera) (part 2 of 2)
Genes are placed on KEGG's reference pathway by orthology. The organism may not use every step.

## Further reactions
  Phosphatidylcholine <=> (9Z,12Z,15Z)-Octadecatrienoic acid. Phosphatidylcholine + H2O <=> 1-Acyl-sn-glycero-3-phosphocholine + (9Z,12Z,15Z)-Octadecatrienoic acid (R07859, EC 3.1.1.4). Catalysed by secretory phospholipase A2: GXIVsPLA2 (119631530), 119633680, 119641716, GIIIspla2 (119644540); calcium-independent phospholipase A2: iPLA2-VIA (119631277).
  Phosphatidylethanolamine <=> 1,2-Diacyl-sn-glycerol. Phosphatidylethanolamine + H2O <=> 1,2-Diacyl-sn-glycerol + Ethanolamine phosphate (R02052, EC 3.1.4.62). Catalysed by ceramide phosphoethanolamine synthase / phosphatidylethanolamine phospholipase C: SMSr (119632378).
  Phosphatidylethanolamine <=> 1,2-Diacyl-sn-glycerol. CDP-ethanolamine + 1,2-Diacyl-sn-glycerol <=> CMP + Phosphatidylethanolamine (R02057, EC 2.7.8.1). Catalysed by ethanolaminephosphotransferase: 119634071, bbc (119636799), 119637865, 119641096.
  ADP <=> ATP. ATP + NDP <=> ADP + Nucleoside triphosphate (R00331, EC 2.7.4.6). Catalysed by nucleoside-diphosphate kinase: 119634332, 119634459, 119635115, awd (119638412), nmdyn-D7 (119639610), nmdyn-D6 (119642005).
  L-Ornithine <=> L-Glutamate 5-semialdehyde. L-Ornithine + 2-Oxoglutarate <=> L-Glutamate 5-semialdehyde + L-Glutamate (R00667, EC 2.6.1.13). Catalysed by ornithine--oxo-acid transaminase: Oat (119632399).
  L-Glutamate 5-semialdehyde <=> L-Glutamyl 5-phosphate. L-Glutamate 5-semialdehyde + Orthophosphate + NADP+ <=> L-Glutamyl 5-phosphate + NADPH + H+ (R03313, EC 1.2.1.41). Catalysed by delta-1-pyrroline-5-carboxylate synthetase: P5CS.
  L-Ornithine <=> Putrescine. L-Ornithine <=> Putrescine + CO2 (R00670, EC 4.1.1.17). Catalysed by ornithine decarboxylase: 119642844, 119642852.
  S-Adenosylmethioninamine + Putrescine <=> Spermidine. S-Adenosylmethioninamine + Putrescine <=> 5'-Methylthioadenosine + Spermidine (R01920, EC 2.5.1.16). Catalysed by spermidine synthase: SpdS (119639503).
  sn-Glycerol 3-phosphate <=> Glycerone phosphate. sn-Glycerol 3-phosphate + NAD+ <=> Glycerone phosphate + NADH + H+ (R00842, EC 1.1.1.8). Catalysed by glycerol-3-phosphate dehydrogenase (NAD+): 119633064, Gpdh1 (119634862).
  sn-Glycerol 3-phosphate <=> Glycerone phosphate. sn-Glycerol 3-phosphate + FAD <=> Glycerone phosphate + FADH2 (R00848, EC 1.1.5.3). Catalysed by glycerol-3-phosphate dehydrogenase: 119635843, 119643949, 119643963.
  sn-Glycerol 3-phosphate <=> 1-Acyl-sn-glycerol 3-phosphate. sn-Glycerol 3-phosphate + Acyl-CoA <=> 1-Acyl-sn-glycerol 3-phosphate + CoA (R00851, EC 2.3.1.15). Catalysed by glycerol-3-phosphate O-acyltransferase 1/2: mino (119638901); glycerol-3-phosphate O-acyltransferase 3/4: Gpat4 (119640925).
  D-Ribulose 5-phosphate <=> D-Xylulose 5-phosphate (R01529, EC 5.1.3.1). Catalysed by ribulose-phosphate 3-epimerase: Rpe (119640293).
  4-Hydroxy-3-polyprenylbenzoate <=> 3,4-Dihydroxy-5-polyprenylbenzoate. 4-Hydroxy-3-polyprenylbenzoate + 2 Reduced [2Fe-2S] ferredoxin + Oxygen + 2 H+ <=> 3,4-Dihydroxy-5-polyprenylbenzoate + 2 Oxidized [2Fe-2S] ferredoxin + H2O (R08770, EC 1.14.15.45). Catalysed by 4-hydroxy-3-polyprenylbenzoate 5-hydroxylase / 2-methoxy-6-polyprenylphenol 4-hydroxylase: Coq6 (119633690).
  3,4-Dihydroxy-5-polyprenylbenzoate <=> 3-Methoxy-4-hydroxy-5-polyprenylbenzoate. 3,4-Dihydroxy-5-polyprenylbenzoate + S-Adenosyl-L-methionine <=> 3-Methoxy-4-hydroxy-5-polyprenylbenzoate + S-Adenosyl-L-homocysteine (R08771, EC 2.1.1.114). Catalysed by polyprenyldihydroxybenzoate methyltransferase / 3-demethylubiquinol 3-O-methyltransferase: 119632957, Coq3 (119633375).
  3-Methoxy-4-hydroxy-5-polyprenylbenzoate <=> 2-Polyprenyl-6-methoxyphenol. 3-Methoxy-4-hydroxy-5-polyprenylbenzoate <=> 2-Polyprenyl-6-methoxyphenol + CO2 (R08772, EC 4.1.1.130). Catalysed by 4-hydroxy-3-methoxy-5-polyprenylbenzoate decarboxylase: Coq4 (119645042).
  2-Polyprenyl-6-methoxyphenol <=> 2-Polyprenyl-6-methoxy-1,4-benzoquinone. 2-Polyprenyl-6-methoxyphenol + Oxygen <=> 2-Polyprenyl-6-methoxy-1,4-benzoquinone + H2O (R08773, EC 1.14.13.-). Catalysed by 4-hydroxy-3-polyprenylbenzoate 5-hydroxylase / 2-methoxy-6-polyprenylphenol 4-hydroxylase: Coq6.
  2-Polyprenyl-6-methoxy-1,4-benzoquinone <=> 2-Polyprenyl-3-methyl-6-methoxy-1,4-benzoquinone. 2-Polyprenyl-6-methoxy-1,4-benzoquinone + S-Adenosyl-L-methionine <=> 2-Polyprenyl-3-methyl-6-methoxy-1,4-benzoquinone + S-Adenosyl-L-homocysteine (R08774). Catalysed by 2-methoxy-6-polyprenyl-1,4-benzoquinol methylase: Coq5.
  2-Polyprenyl-3-methyl-6-methoxy-1,4-benzoquinone <=> 2-Polyprenyl-3-methyl-5-hydroxy-6-methoxy-1,4-benzoquinone. 2-Polyprenyl-3-methyl-6-methoxy-1,4-benzoquinone + Reduced acceptor + Oxygen <=> 2-Polyprenyl-3-methyl-5-hydroxy-6-methoxy-1,4-benzoquinone + Acceptor + H2O (R08775, EC 1.14.13.-). Catalysed by 3-demethoxyubiquinol 3-hydroxylase: Coq7.
  2-Polyprenyl-3-methyl-5-hydroxy-6-methoxy-1,4-benzoquinone <=> Ubiquinone. 2-Polyprenyl-3-methyl-5-hydroxy-6-methoxy-1,4-benzoquinone + S-Adenosyl-L-methionine <=> Ubiquinone + S-Adenosyl-L-homocysteine (R08781, EC 2.1.1.64). Catalysed by polyprenyldihydroxybenzoate methyltransferase / 3-demethylubiquinol 3-O-methyltransferase: 119632957, Coq3.
  2-Polyprenyl-3-methyl-6-methoxy-1,4-benzoquinone <=> 2-Polyprenyl-3-methyl-5-hydroxy-6-methoxy-1,4-benzoquinone. 2-Polyprenyl-3-methyl-6-methoxy-1,4-benzoquinone + NADH + Oxygen <=> 2-Polyprenyl-3-methyl-5-hydroxy-6-methoxy-1,4-benzoquinone + NAD+ + H2O (R13408, EC 1.14.13.253). Catalysed by 3-demethoxyubiquinone 3-hydroxylase (NADH): Coq7.
  D-Fructose 6-phosphate <=> D-Fructose 1,6-bisphosphate. ATP + D-Fructose 6-phosphate <=> ADP + D-Fructose 1,6-bisphosphate (R00756, EC 2.7.1.11). Catalysed by 6-phosphofructokinase 1: Pfk (119636155).
  D-Fructose 1,6-bisphosphate <=> Glycerone phosphate + D-Glyceraldehyde 3-phosphate (R01068, EC 4.1.2.13). Catalysed by fructose-bisphosphate aldolase, class I: Ald1 (119638355).
  D-Glyceraldehyde 3-phosphate <=> Glycerone phosphate (R01015, EC 5.3.1.1). Catalysed by triosephosphate isomerase (TIM): 119634356, Tpi (119640802).
  D-Glyceraldehyde 3-phosphate <=> 3-Phospho-D-glyceroyl phosphate. D-Glyceraldehyde 3-phosphate + Orthophosphate + NAD+ <=> 3-Phospho-D-glyceroyl phosphate + NADH + H+ (R01061, EC 1.2.1.12). Catalysed by glyceraldehyde 3-phosphate dehydrogenase (phosphorylating): 119639885, Gapdh2 (119640611).
  D-Glyceraldehyde 3-phosphate + D-Fructose 6-phosphate <=> D-Erythrose 4-phosphate + D-Xylulose 5-phosphate. D-Fructose 6-phosphate + D-Glyceraldehyde 3-phosphate <=> D-Erythrose 4-phosphate + D-Xylulose 5-phosphate (R01067, EC 2.2.1.1). Catalysed by transketolase: 119639876, 119640023.
  D-Glyceraldehyde 3-phosphate + Sedoheptulose 7-phosphate <=> D-Xylulose 5-phosphate + D-Ribose 5-phosphate. Sedoheptulose 7-phosphate + D-Glyceraldehyde 3-phosphate <=> D-Ribose 5-phosphate + D-Xylulose 5-phosphate (R01641, EC 2.2.1.1). Catalysed by transketolase: 119639876, 119640023.
  D-Ribose 5-phosphate <=> 5-Phospho-alpha-D-ribose 1-diphosphate. ATP + D-Ribose 5-phosphate <=> AMP + 5-Phospho-alpha-D-ribose 1-diphosphate (R01049, EC 2.7.6.1). Catalysed by ribose-phosphate pyrophosphokinase: Prps (119632683).
  D-Ribose 5-phosphate <=> D-Ribulose 5-phosphate (R01056, EC 5.3.1.6). Catalysed by ribose 5-phosphate isomerase A: Rpi (119636470).
  D-Glyceraldehyde 3-phosphate + Sedoheptulose 7-phosphate <=> D-Erythrose 4-phosphate + D-Fructose 6-phosphate. Sedoheptulose 7-phosphate + D-Glyceraldehyde 3-phosphate <=> D-Erythrose 4-phosphate + D-Fructose 6-phosphate (R08575, EC 2.2.1.2). Catalysed by transaldolase: Taldo (119635574).
  D-Fructose 6-phosphate <=> D-Fructose 1,6-bisphosphate. D-Fructose 1,6-bisphosphate + H2O <=> D-Fructose 6-phosphate + Orthophosphate (R00762, EC 3.1.3.11). Catalysed by fructose-1,6-bisphosphatase I: fbp (119633450).
  2-Oxoadipate <=> Glutaryl-CoA. 2-Oxoadipate + CoA + NAD+ <=> Glutaryl-CoA + CO2 + NADH + H+ (R01933, EC 1.2.1.-). Catalysed by dihydrolipoyl dehydrogenase: 119632653; 2-oxoglutarate dehydrogenase E2 component (dihydrolipoamide succinyltransferase): 119639455, 119642562; 2-oxoadipate dehydrogenase E1 component: 119634454.
  Glutaryl-CoA <=> Crotonoyl-CoA. Glutaryl-CoA + Electron-transferring flavoprotein <=> Crotonoyl-CoA + Reduced electron-transferring flavoprotein + CO2 (R02488, EC 1.3.8.6). Catalysed by glutaryl-CoA dehydrogenase: 119631507.
  L-2-Aminoadipate 6-semialdehyde <=> N6-(L-1,3-Dicarboxypropyl)-L-lysine. N6-(L-1,3-Dicarboxypropyl)-L-lysine + NAD+ + H2O <=> L-Glutamate + L-2-Aminoadipate 6-semialdehyde + NADH + H+ (R02313, EC 1.5.1.9). Catalysed by alpha-aminoadipic semialdehyde synthase: LKRSDH (119633785).
  N6-(L-1,3-Dicarboxypropyl)-L-lysine <=> L-Lysine. N6-(L-1,3-Dicarboxypropyl)-L-lysine + NADP+ + H2O <=> L-Lysine + 2-Oxoglutarate + NADPH + H+ (R00716, EC 1.5.1.8). Catalysed by alpha-aminoadipic semialdehyde synthase: LKRSDH.
  L-2-Aminoadipate <=> L-2-Aminoadipate 6-semialdehyde. L-2-Aminoadipate 6-semialdehyde + NAD+ + H2O <=> L-2-Aminoadipate + NADH + H+ (R03102, EC 1.2.1.31). Catalysed by aldehyde dehydrogenase family 7 member A1: Aldh7A1.
  L-2-Aminoadipate <=> L-2-Aminoadipate 6-semialdehyde. L-2-Aminoadipate 6-semialdehyde + NADP+ + H2O <=> L-2-Aminoadipate + NADPH + H+ (R03103, EC 1.2.1.31). Catalysed by aldehyde dehydrogenase family 7 member A1: Aldh7A1.
  Cephalosporin C <=> (7R)-7-(5-Carboxy-5-oxopentanoyl)aminocephalosporinate. Cephalosporin C + H2O + Oxygen <=> (7R)-7-(5-Carboxy-5-oxopentanoyl)aminocephalosporinate + Ammonia + Hydrogen peroxide (R07400, EC 1.4.3.3). Catalysed by D-amino-acid oxidase: Daao2 (119638517).
  S-Adenosyl-L-methionine <=> S-Adenosylmethioninamine. S-Adenosyl-L-methionine + H+ <=> S-Adenosylmethioninamine + CO2 (R00178, EC 4.1.1.50). Catalysed by S-adenosylmethionine decarboxylase: SamDC (119637146).
  L-Arginine <=> Urea + L-Ornithine. L-Arginine + H2O <=> L-Ornithine + Urea (R00551, EC 3.5.3.1). Catalysed by arginase: arg (119644651).
  L-Arginine <=> L-Citrulline. 2 L-Arginine + 4 Oxygen + 3 NADPH + 3 H+ <=> 2 Nitric oxide + 2 L-Citrulline + 3 NADP+ + 4 H2O (R00557, EC 1.14.13.39). Catalysed by nitric-oxide synthase, brain: Nos (119634098).
  Isocitrate <=> 2-Oxoglutarate. Isocitrate + NAD+ <=> 2-Oxoglutarate + CO2 + NADH + H+ (R00709, EC 1.1.1.41). Catalysed by isocitrate dehydrogenase (NAD+): Idh3b (119634680), 119635580, Idh3g (119638103), 119643412, 119644918.
  Isocitrate <=> Oxalosuccinate. Isocitrate + NADP+ <=> Oxalosuccinate + NADPH + H+ (R01899, EC 1.1.1.42). Catalysed by isocitrate dehydrogenase: Idh (119632486), 119633076.
  Oxalosuccinate <=> 2-Oxoglutarate. Oxalosuccinate <=> 2-Oxoglutarate + CO2 (R00268, EC 1.1.1.42). Catalysed by isocitrate dehydrogenase: Idh, 119633076.
  (S)-Malate <=> Fumarate. (S)-Malate <=> Fumarate + H2O (R01082, EC 4.2.1.2). Catalysed by fumarate hydratase, class II: 119637093, 119641067.
  D-Glucose 1-phosphate <=> alpha-D-Glucose 6-phosphate (R00959, EC 5.4.2.2). Catalysed by phosphoglucomutase: Pgm1 (119631546), Pgm2a (119641215).
  alpha-D-Glucose 6-phosphate <=> beta-D-Glucose 6-phosphate (R02739, EC 5.1.3.15, 5.3.1.9). Catalysed by glucose-6-phosphate 1-epimerase: 119642360; glucose-6-phosphate isomerase: Pgi (119635567).
  beta-D-Glucose 6-phosphate <=> D-Glucono-1,5-lactone 6-phosphate. beta-D-Glucose 6-phosphate + NADP+ <=> D-Glucono-1,5-lactone 6-phosphate + NADPH + H+ (R02736, EC 1.1.1.363, 1.1.1.49). Catalysed by glucose-6-phosphate 1-dehydrogenase: Zw (119637253).
  D-Glucono-1,5-lactone 6-phosphate <=> 6-Phospho-D-gluconate. D-Glucono-1,5-lactone 6-phosphate + H2O <=> 6-Phospho-D-gluconate (R02035, EC 3.1.1.31). Catalysed by 6-phosphogluconolactonase: 119636477.
  6-Phospho-D-gluconate <=> D-Ribulose 5-phosphate. 6-Phospho-D-gluconate + NADP+ <=> D-Ribulose 5-phosphate + CO2 + NADPH + H+ (R01528, EC 1.1.1.44). Catalysed by 6-phosphogluconate dehydrogenase: Pgd (119634129).
  6-Phospho-D-gluconate <=> D-Ribulose 5-phosphate. 6-Phospho-D-gluconate + NAD+ <=> D-Ribulose 5-phosphate + CO2 + NADH + H+ (R10221, EC 1.1.1.343). Catalysed by 6-phosphogluconate dehydrogenase: Pgd.
  beta-D-Glucose 6-phosphate <=> D-Glucono-1,5-lactone 6-phosphate. beta-D-Glucose 6-phosphate + NAD+ <=> D-Glucono-1,5-lactone 6-phosphate + NADH + H+ (R10907, EC 1.1.1.363). Catalysed by glucose-6-phosphate 1-dehydrogenase: Zw.
  alpha-D-Glucose 6-phosphate <=> beta-D-Fructose 6-phosphate (R02740, EC 5.3.1.9). Catalysed by glucose-6-phosphate isomerase: Pgi.
  alpha-D-Glucose 6-phosphate <=> D-Fructose 6-phosphate (R13199, EC 5.3.1.9). Catalysed by glucose-6-phosphate isomerase: Pgi.
  D-Glucose 1-phosphate <=> D-Glucose 6-phosphate (R08639, EC 5.4.2.2). Catalysed by phosphoglucomutase: Pgm1, Pgm2a.
  D-Glucose 6-phosphate <=> D-Glucose. ATP + D-Glucose <=> ADP + D-Glucose 6-phosphate (R00299, EC 2.7.1.1). Catalysed by hexokinase: Hex-A (119637376), 119638342, 119638343, 119638344, 119638345, 119638346, 119638347.
  D-Glucose <=> D-Glucono-1,5-lactone. D-Glucose + Quinone <=> D-Glucono-1,5-lactone + Hydroquinone (R00305, EC 1.1.5.9). Catalysed by glucose 1-dehydrogenase (FAD, quinone): Gld (119639612).
  D-Glucose 6-phosphate <=> D-Glucose. D-Glucose 6-phosphate + H2O <=> D-Glucose + Orthophosphate (R00303, EC 3.1.3.9). Catalysed by glucose-6-phosphatase: G6P (119642375).
  D-Glucose 6-phosphate <=> D-Fructose 6-phosphate (R00771, EC 5.3.1.9). Catalysed by glucose-6-phosphate isomerase: Pgi.
  D-Glucose 6-phosphate <=> 1D-myo-Inositol 3-phosphate (R07324, EC 5.5.1.4). Catalysed by myo-inositol-1-phosphate synthase: Inos (119635907).
  1D-myo-Inositol 3-phosphate <=> myo-Inositol. 1D-myo-Inositol 3-phosphate + H2O <=> myo-Inositol + Orthophosphate (R01187, EC 3.1.3.25). Catalysed by myo-inositol-1(or 4)-monophosphatase: 119631434.
  Starch <=> D-Glucose 1-phosphate. Starch + Orthophosphate <=> Amylose + D-Glucose 1-phosphate (R02111, EC 2.4.1.1). Catalysed by glycogen phosphorylase: 119633712; glycogen debranching enzyme: 119635784.
  Starch <=> Maltose + Dextrin. Starch <=> Dextrin + Maltose (R02112, EC 3.2.1.1). Catalysed by alpha-amylase: 119641357, 119643825.
  Maltodextrin <=> Maltose. Maltodextrin + H2O <=> Maltose (R11262, EC 3.2.1.1). Catalysed by alpha-amylase: 119641357, 119643825.
  alpha,alpha-Trehalose <=> D-Glucose. alpha,alpha-Trehalose + H2O <=> 2 D-Glucose (R00010, EC 3.2.1.28). Catalysed by alpha,alpha-trehalase: 119641331.
  Succinate <=> Succinyl-CoA. GTP + Succinate + CoA <=> GDP + Orthophosphate + Succinyl-CoA (R00432, EC 6.2.1.4). Catalysed by succinyl-CoA synthetase alpha subunit: Scsalpha1 (119637773), 119644781; succinyl-CoA synthetase beta subunit: ScsbetaG (119638130), ScsbetaA (119639475).
  Succinate <=> Succinyl-CoA. ITP + Succinate + CoA <=> IDP + Orthophosphate + Succinyl-CoA (R00727, EC 6.2.1.4). Catalysed by succinyl-CoA synthetase alpha subunit: Scsalpha1, 119644781; succinyl-CoA synthetase beta subunit: ScsbetaG, ScsbetaA.
  Succinate <=> Fumarate. Quinone + Succinate <=> Hydroquinone + Fumarate (R02164, EC 1.3.5.1). Catalysed by succinate dehydrogenase (ubiquinone) flavoprotein subunit: 119632528, SdhA (119636133); succinate dehydrogenase (ubiquinone) iron-sulfur subunit: SdhB (119636464), SdhBL (119637429); succinate dehydrogenase (ubiquinone) cytochrome b560 subunit: 119642878, 119642883; succinate dehydrogenase (ubiquinone) membrane anchor subunit: 119640835, 119642532.
  L-Threonine <=> Glycine. L-Threonine <=> Glycine + Acetaldehyde (R00751, EC 4.1.2.48). Catalysed by threonine aldolase: 119634786, 119640006.
  Fe-coproporphyrin III <=> Coproporphyrin III. Fe-coproporphyrin III + 2 H+ <=> Coproporphyrin III + Fe2+ (R11329, EC 4.99.1.9). Catalysed by protoporphyrin/coproporphyrin ferrochelatase: FeCH.
  Aminofructose 6-phosphate <=> Iminoerythrose 4-phosphate. Aminofructose 6-phosphate + D-Ribose 5-phosphate <=> Iminoerythrose 4-phosphate + Sedoheptulose 7-phosphate (R06590, EC 2.2.1.1). Catalysed by transketolase: 119639876, 119640023.
  AMP <=> ADP. ATP + AMP <=> 2 ADP (R00127, EC 2.7.4.3). Catalysed by adenylate kinase: Ak1 (119631601), Ak2 (119635620); adenylate kinase: 119644435, 119644439.
  AMP <=> IMP. AMP + H2O <=> IMP + Ammonia (R00181, EC 3.5.4.6). Catalysed by AMP deaminase: 119637612, 119638595.
  IMP <=> 1-(5'-Phosphoribosyl)-5-formamido-4-imidazolecarboxamide. IMP + H2O <=> 1-(5'-Phosphoribosyl)-5-formamido-4-imidazolecarboxamide (R01127, EC 3.5.4.10). Catalysed by phosphoribosylaminoimidazolecarboxamide formyltransferase / IMP cyclohydrolase: 119634749.
  IMP <=> Xanthosine 5'-phosphate. IMP + NAD+ + H2O <=> Xanthosine 5'-phosphate + NADH + H+ (R01130, EC 1.1.1.205). Catalysed by IMP dehydrogenase: 119634689, 119642799.
  Xanthosine 5'-phosphate <=> Xanthosine. Xanthosine 5'-phosphate + H2O <=> Xanthosine + Orthophosphate (R02719, EC 3.1.3.5). Catalysed by 5'-nucleotidase: Nt5b (119637688), 119642825; 5'-nucleotidase: 119644501, 119644502.
  AMP <=> ADP. Nucleoside triphosphate + AMP <=> NDP + ADP (R00333, EC 2.7.4.10). Catalysed by nucleoside-triphosphate--adenylate kinase: 119642591, 119642592.
  L-Asparagine <=> L-Aspartate. L-Asparagine + H2O <=> L-Aspartate + Ammonia (R00485, EC 3.5.1.1). Catalysed by L-asparaginase / beta-aspartyl-peptidase: 119637105, 119637312, 119637313.
  Sulfate <=> Adenylyl sulfate. ATP + Sulfate <=> Diphosphate + Adenylyl sulfate (R00529, EC 2.7.7.4). Catalysed by 3'-phosphoadenosine 5'-phosphosulfate synthase: Papss (119637828).
  N-Acetylornithine <=> L-Ornithine. N-Acetylornithine + H2O <=> Acetate + L-Ornithine (R00669, EC 3.5.1.14). Catalysed by aminoacylase: 119639265, 119640368.
  (S)-Lactate <=> Pyruvate. (S)-Lactate + NAD+ <=> Pyruvate + NADH + H+ (R00703, EC 1.1.1.27). Catalysed by L-lactate dehydrogenase: 119632274.
  Ethanol <=> Acetaldehyde. Ethanol + NADP+ <=> Acetaldehyde + NADPH + H+ (R00746, EC 1.1.1.2). Catalysed by alcohol dehydrogenase (NADP+): 119640720.
  Ethanol <=> Acetaldehyde. Ethanol + NAD+ <=> Acetaldehyde + NADH + H+ (R00754, EC 1.1.1.1). Catalysed by alcohol dehydrogenase: 119632394; S-(hydroxymethyl)glutathione dehydrogenase / alcohol dehydrogenase: Fdh (119638934).
  5-Phosphoribosylamine <=> 5-Phospho-alpha-D-ribose 1-diphosphate. 5-Phosphoribosylamine + Diphosphate + L-Glutamate <=> L-Glutamine + 5-Phospho-alpha-D-ribose 1-diphosphate + H2O (R01072, EC 2.4.2.14). Catalysed by amidophosphoribosyltransferase: 119631782, 119639190.
  L-Leucine <=> 4-Methyl-2-oxopentanoate. L-Leucine + 2-Oxoglutarate <=> 4-Methyl-2-oxopentanoate + L-Glutamate (R01090, EC 2.6.1.42). Catalysed by branched-chain amino acid aminotransferase: Bcat.
  Butanoyl-CoA <=> Crotonoyl-CoA. Butanoyl-CoA + FAD <=> FADH2 + Crotonoyl-CoA (R01175, EC 1.3.3.6, 1.3.8.1, 1.3.8.7). Catalysed by acyl-CoA oxidase: Acox3, 119640308, 119640365; butyryl-CoA dehydrogenase: Arc42 (119639394); acyl-CoA dehydrogenase: Mcad (119631849); short-chain 2-methylacyl-CoA dehydrogenase: 119631407.
  alpha-D-Glucose <=> beta-D-Glucose (R01602, EC 5.1.3.3). Catalysed by aldose 1-epimerase: 119638536, 119644990.
  beta-D-Glucose <=> beta-D-Glucose 6-phosphate. ATP + beta-D-Glucose <=> ADP + beta-D-Glucose 6-phosphate (R01600, EC 2.7.1.1). Catalysed by hexokinase: Hex-A, 119638342, 119638343, 119638344, 119638345, 119638346, 119638347.
  beta-D-Glucose <=> beta-D-Glucose 6-phosphate. beta-D-Glucose + ADP <=> beta-D-Glucose 6-phosphate + AMP (R09086, EC 2.7.1.147). Catalysed by ADP-dependent glucokinase: 119631673.
  alpha-D-Glucose <=> alpha-D-Glucose 6-phosphate. ATP + alpha-D-Glucose <=> ADP + alpha-D-Glucose 6-phosphate (R01786, EC 2.7.1.1). Catalysed by hexokinase: Hex-A, 119638342, 119638343, 119638344, 119638345, 119638346, 119638347.
  2-Hexaprenyl-3-methyl-5-hydroxy-6-methoxy-1,4-benzoquinone <=> Ubiquinone-6. 2-Hexaprenyl-3-methyl-5-hydroxy-6-methoxy-1,4-benzoquinone + S-Adenosyl-L-methionine <=> Ubiquinone-6 + S-Adenosyl-L-homocysteine (R02175, EC 2.1.1.64). Catalysed by polyprenyldihydroxybenzoate methyltransferase / 3-demethylubiquinol 3-O-methyltransferase: 119632957, Coq3.
  Bilirubin <=> Bilirubin beta-diglucuronide. 2 UDP-glucuronate + Bilirubin <=> 2 UDP + Bilirubin beta-diglucuronide (R02389, EC 2.4.1.17). Catalysed by glucuronosyltransferase: Ugt316A1 (119632689), 119633022, 119633023, 119633030, Ugt36A1 (119633615), 119634198, Ugt301D1 (119635361), Ugt317A1 (119641237), 119642268.
  Bilirubin beta-diglucuronide <=> D-Urobilinogen. Bilirubin beta-diglucuronide + 2 H2O + 3 Reduced acceptor <=> D-Urobilinogen + 2 D-Glucuronate + 3 Acceptor (R04979, EC 3.2.1.31). Catalysed by beta-glucuronidase: 119636365, 119636716, 119636755.
  Bilirubin <=> Biliverdin. Bilirubin + NAD+ <=> Biliverdin + NADH + H+ (R02391, EC 1.3.1.24). Catalysed by biliverdin reductase / flavin reductase: 119634816.
  Bilirubin <=> Biliverdin. Bilirubin + NADP+ <=> Biliverdin + NADPH + H+ (R02393, EC 1.3.1.24). Catalysed by biliverdin reductase / flavin reductase: 119634816.
  Long-chain acyl-CoA <=> Long-chain alcohol. Long-chain acyl-CoA + 2 NADPH + 2 H+ <=> Long-chain alcohol + 2 NADP+ + CoA (R10104, EC 1.2.1.84). Catalysed by alcohol-forming fatty acyl-CoA reductase: 119632135, 119634130, 119634688, 119636126, 119636183, 119637079, 119637649, 119638131, 119639601, 119639926, 119641164, 119642659, 119643830.
  (S)-3-Hydroxybutanoyl-CoA <=> Crotonoyl-CoA. (S)-3-Hydroxybutanoyl-CoA <=> Crotonoyl-CoA + H2O (R03026, EC 4.2.1.17). Catalysed by enoyl-CoA hydratase: Echs1 (119644497); enoyl-CoA hydratase / long-chain 3-hydroxyacyl-CoA dehydrogenase: Mtpalpha (119633174).
  (S)-2-Methylbutanoyl-CoA <=> 2-Methylbut-2-enoyl-CoA. (S)-2-Methylbutanoyl-CoA + Acceptor <=> 2-Methylbut-2-enoyl-CoA + Reduced acceptor (R03172, EC 1.3.8.1, 1.3.8.5, 1.3.8.7). Catalysed by butyryl-CoA dehydrogenase: Arc42; acyl-CoA dehydrogenase: Mcad; short-chain 2-methylacyl-CoA dehydrogenase: 119631407.
  Links (S)-2-Methylbutanoyl-CoA and CoA. (S)-2-Methylbutanoyl-CoA + Enzyme N6-(dihydrolipoyl)lysine <=> CoA + [Dihydrolipoyllysine-residue (2-methylpropanoyl)transferase] S-(2-methylbutanoyl)dihydrolipoyllysine (R03174, EC 2.3.1.168). Catalysed by 2-oxoisovalerate dehydrogenase E2 component (dihydrolipoyl transacylase): Dbct (119642926).
  (2E,6E)-Farnesol <=> 2-trans,6-trans-Farnesal. (2E,6E)-Farnesol + NADP+ <=> 2-trans,6-trans-Farnesal + NADPH + H+ (R03264, EC 1.1.1.216). Catalysed by NADP+-dependent farnesol dehydrogenase: 119633016, 119640768, 119642700, 119644012, 119644027, 119644268, 119644774.
  5-Phosphoribosylamine <=> 5'-Phosphoribosylglycinamide. ATP + 5-Phosphoribosylamine + Glycine <=> ADP + Orthophosphate + 5'-Phosphoribosylglycinamide (R04144, EC 6.3.4.13). Catalysed by phosphoribosylamine--glycine ligase / phosphoribosylglycinamide formyltransferase / phosphoribosylformylglycinamidine cyclo-ligase: Gart (119633133).
  5'-Phosphoribosylglycinamide <=> 5'-Phosphoribosyl-N-formylglycinamide. 10-Formyltetrahydrofolate + 5'-Phosphoribosylglycinamide <=> Tetrahydrofolate + 5'-Phosphoribosyl-N-formylglycinamide (R04325, EC 2.1.2.2). Catalysed by phosphoribosylamine--glycine ligase / phosphoribosylglycinamide formyltransferase / phosphoribosylformylglycinamidine cyclo-ligase: Gart.
  5'-Phosphoribosyl-N-formylglycinamide <=> 2-(Formamido)-N1-(5'-phosphoribosyl)acetamidine. ATP + 5'-Phosphoribosyl-N-formylglycinamide + L-Glutamine + H2O <=> ADP + Orthophosphate + 2-(Formamido)-N1-(5'-phosphoribosyl)acetamidine + L-Glutamate (R04463, EC 6.3.5.3). Catalysed by phosphoribosylformylglycinamidine synthase: 119644353, 119644355.
  2-(Formamido)-N1-(5'-phosphoribosyl)acetamidine <=> Aminoimidazole ribotide. ATP + 2-(Formamido)-N1-(5'-phosphoribosyl)acetamidine <=> ADP + Orthophosphate + Aminoimidazole ribotide (R04208, EC 6.3.3.1). Catalysed by phosphoribosylamine--glycine ligase / phosphoribosylglycinamide formyltransferase / phosphoribosylformylglycinamidine cyclo-ligase: Gart.
  1-(5-Phospho-D-ribosyl)-5-amino-4-imidazolecarboxylate <=> Aminoimidazole ribotide. 1-(5-Phospho-D-ribosyl)-5-amino-4-imidazolecarboxylate <=> Aminoimidazole ribotide + CO2 (R04209, EC 4.1.1.21). Catalysed by phosphoribosylaminoimidazole carboxylase / phosphoribosylaminoimidazole-succinocarboxamide synthase: Paics (119633828).
  1-(5-Phospho-D-ribosyl)-5-amino-4-imidazolecarboxylate <=> 1-(5'-Phosphoribosyl)-5-amino-4-(N-succinocarboxamide)-imidazole. ATP + 1-(5-Phospho-D-ribosyl)-5-amino-4-imidazolecarboxylate + L-Aspartate <=> ADP + Orthophosphate + 1-(5'-Phosphoribosyl)-5-amino-4-(N-succinocarboxamide)-imidazole (R04591, EC 6.3.2.6). Catalysed by phosphoribosylaminoimidazole carboxylase / phosphoribosylaminoimidazole-succinocarboxamide synthase: Paics.
  1-(5'-Phosphoribosyl)-5-amino-4-(N-succinocarboxamide)-imidazole <=> 1-(5'-Phosphoribosyl)-5-amino-4-imidazolecarboxamide. 1-(5'-Phosphoribosyl)-5-amino-4-(N-succinocarboxamide)-imidazole <=> Fumarate + 1-(5'-Phosphoribosyl)-5-amino-4-imidazolecarboxamide (R04559, EC 4.3.2.2). Catalysed by adenylosuccinate lyase: Adsl (119641721).
  1-(5'-Phosphoribosyl)-5-amino-4-imidazolecarboxamide <=> 1-(5'-Phosphoribosyl)-5-formamido-4-imidazolecarboxamide. 10-Formyltetrahydrofolate + 1-(5'-Phosphoribosyl)-5-amino-4-imidazolecarboxamide <=> Tetrahydrofolate + 1-(5'-Phosphoribosyl)-5-formamido-4-imidazolecarboxamide (R04560, EC 2.1.2.3). Catalysed by phosphoribosylaminoimidazolecarboxamide formyltransferase / IMP cyclohydrolase: 119634749.
  (2S,3S)-3-Hydroxy-2-methylbutanoyl-CoA <=> 2-Methylacetoacetyl-CoA. (2S,3S)-3-Hydroxy-2-methylbutanoyl-CoA + NAD+ <=> 2-Methylacetoacetyl-CoA + NADH + H+ (R04203, EC 1.1.1.178, 1.1.1.35). Catalysed by 3-hydroxyacyl-CoA dehydrogenase / 3-hydroxy-2-methylbutyryl-CoA dehydrogenase: scu (119638479).
  (2S,3S)-3-Hydroxy-2-methylbutanoyl-CoA <=> 2-Methylbut-2-enoyl-CoA. (2S,3S)-3-Hydroxy-2-methylbutanoyl-CoA <=> 2-Methylbut-2-enoyl-CoA + H2O (R04204, EC 4.2.1.17). Catalysed by enoyl-CoA hydratase: Echs1; enoyl-CoA hydratase / long-chain 3-hydroxyacyl-CoA dehydrogenase: Mtpalpha.
  1,7-Dimethylxanthine <=> 1,7-Dimethyluric acid. 1,7-Dimethylxanthine + Oxygen + H2O <=> 1,7-Dimethyluric acid + Hydrogen peroxide (R07977, EC 1.17.3.2). Catalysed by xanthine dehydrogenase/oxidase: AOX3 (119638948), ry (119641974).
  alpha-D-Glucose <=> alpha-D-Glucose 6-phosphate. alpha-D-Glucose + ADP <=> alpha-D-Glucose 6-phosphate + AMP (R09085, EC 2.7.1.147). Catalysed by ADP-dependent glucokinase: 119631673.
  Very-long-chain (3R)-3-hydroxyacyl-CoA <=> Very-long-chain 3-oxoacyl-CoA. Very-long-chain (3R)-3-hydroxyacyl-CoA + NADP+ <=> Very-long-chain 3-oxoacyl-CoA + NADPH + H+ (R10826, EC 1.1.1.330). Catalysed by 17beta-estradiol 17-dehydrogenase / very-long-chain 3-oxoacyl-CoA reductase: spidey (119634842).
  Very-long-chain (3R)-3-hydroxyacyl-CoA <=> Very-long-chain trans-2,3-dehydroacyl-CoA. Very-long-chain (3R)-3-hydroxyacyl-CoA <=> Very-long-chain trans-2,3-dehydroacyl-CoA + H2O (R10827, EC 4.2.1.134). Catalysed by very-long-chain (3R)-3-hydroxyacyl-CoA dehydratase: Hacd2 (119634261), Hacd1 (119640376).
  Very-long-chain trans-2,3-dehydroacyl-CoA <=> Very-long-chain acyl-CoA. Very-long-chain acyl-CoA + NADP+ <=> Very-long-chain trans-2,3-dehydroacyl-CoA + NADPH + H+ (R10828, EC 1.3.1.93). Catalysed by very-long-chain enoyl-CoA reductase: Sc2 (119632065).
  UDP-glucose <=> D-Glucose 1-phosphate. UTP + D-Glucose 1-phosphate <=> Diphosphate + UDP-glucose (R00289, EC 2.7.7.9). Catalysed by UTP--glucose-1-phosphate uridylyltransferase: UGP (119637913).
  UDP-glucose <=> Amylose. UDP-glucose + Amylose <=> UDP + Amylose (R00292, EC 2.4.1.11). Catalysed by glycogen synthase: GlyS (119638957).
  D-Fructose <=> D-Fructose 6-phosphate. ATP + D-Fructose <=> ADP + D-Fructose 6-phosphate (R00760, EC 2.7.1.1). Catalysed by hexokinase: Hex-A, 119638342, 119638343, 119638344, 119638345, 119638346, 119638347.
  Sucrose <=> D-Fructose. Sucrose + H2O <=> D-Fructose + D-Glucose (R00801, EC 3.2.1.20). Catalysed by alpha-glucosidase: 119633013, 119634968, 119636403.
  UDP-glucose <=> alpha,alpha'-Trehalose 6-phosphate. UDP-glucose + alpha-D-Glucose 6-phosphate <=> UDP + alpha,alpha'-Trehalose 6-phosphate (R02737, EC 2.4.1.15). Catalysed by trehalose 6-phosphate synthase/phosphatase: Tps1 (119634179).
  alpha,alpha'-Trehalose 6-phosphate <=> alpha,alpha-Trehalose. alpha,alpha'-Trehalose 6-phosphate + H2O <=> alpha,alpha-Trehalose + Orthophosphate (R02778, EC 3.1.3.12). Catalysed by trehalose 6-phosphate phosphatase: 119634182; trehalose 6-phosphate synthase/phosphatase: Tps1.
  (S)-3-Methyl-2-oxopentanoic acid + Enzyme N6-(lipoyl)lysine <=> [Dihydrolipoyllysine-residue (2-methylpropanoyl)transferase] S-(2-methylbutanoyl)dihydrolipoyllysine + CO2 (R04225, EC 1.2.4.4). Catalysed by 2-oxoisovalerate dehydrogenase E1 component subunit alpha: 119640298, BckdhA (119641484); 2-oxoisovalerate dehydrogenase E1 component subunit beta: BckdhB (119640605).
  Enzyme N6-(dihydrolipoyl)lysine + NAD+ <=> Enzyme N6-(lipoyl)lysine + NADH + H+ (R07618, EC 1.8.1.4). Catalysed by dihydrolipoyl dehydrogenase: 119632653.

## Other genes on the map
  119637398: putative inositol monophosphatase 3 [K15759; EC 3.1.3.7]

Name of this pathway: Biosynthesis of secondary metabolites - Glossina fuscipes (tsetse fly)
KEGG pathway gfs01110

## Modules complete in this genome
  C10-C20 isoprenoid biosynthesis, non-plant eukaryotes (M00367)
  C5 isoprenoid biosynthesis, mevalonate pathway (M00095)
  Heme biosynthesis, animals and fungi, glycine => heme (M00868)
